# Lysine degradation - Halomonas sp. RT37
KEGG pathway hart00310
Organism: Halomonas sp. RT37
Derived from the reference map by orthology, which does not show that the pathway is active here.
Only part of this genome's gene assignments is listed here.
Class: Metabolism > Amino acid metabolism

[Reactions]
- Crotonoyl-CoA => (S)-3-Hydroxybutanoyl-CoA. (S)-3-Hydroxybutanoyl-CoA <=> Crotonoyl-CoA + H2O (R03026, EC 4.2.1.17). Catalysed by 3-hydroxyacyl-CoA dehydrogenase / enoyl-CoA hydratase / 3-hydroxybutyryl-CoA epimerase / enoyl-CoA isomerase: fadB (NFG58_14760).
- (S)-3-Hydroxybutanoyl-CoA <=> Acetoacetyl-CoA. (S)-3-Hydroxybutanoyl-CoA + NAD+ <=> Acetoacetyl-CoA + NADH + H+ (R01975, EC 1.1.1.35). Catalysed by 3-hydroxyacyl-CoA dehydrogenase / enoyl-CoA hydratase / 3-hydroxybutyryl-CoA epimerase / enoyl-CoA isomerase: fadB.
- [Dihydrolipoyllysine-residue succinyltransferase] S-glutaryldihydrolipoyllysine => Glutaryl-CoA. Glutaryl-CoA + Enzyme N6-(dihydrolipoyl)lysine <=> CoA + [Dihydrolipoyllysine-residue succinyltransferase] S-glutaryldihydrolipoyllysine (R02571, EC 2.3.1.61). Catalysed by 2-oxoglutarate dehydrogenase E2 component (dihydrolipoamide succinyltransferase): odhB (NFG58_14645).
- Enzyme N6-(dihydrolipoyl)lysine => Enzyme N6-(lipoyl)lysine. Enzyme N6-(dihydrolipoyl)lysine + NAD+ <=> Enzyme N6-(lipoyl)lysine + NADH + H+ (R07618, EC 1.8.1.4). Catalysed by dihydrolipoyl dehydrogenase: lpdA (NFG58_14640).
